Glycerophospholipid metabolism in Apilactobacillus kunkeei
Subsystem of Lactobacillus kunkeei strain LAla (Tjmoutinho/Lactobacillus), a genome-scale metabolic model of Apilactobacillus kunkeei. It holds 9 reactions and 7 genes.
The model file names no subsystems; reactions are grouped by the subsystem or pathway that their identifiers have in BiGG, VMH, KEGG or MetaCyc, so a group may be only a fragment of its pathway.

reaction | equation | compartment | EC | gene rule | PMID
rxn00758_c: sn-Glycero-3-phosphocholine glycerophosphohydrolase | H2O + Glycerophosphocholine => H+ + Glycerol-3-phosphate + Choline | cytosol | 3.1.4.2, 3.1.4.46 | 148814_._9_._peg_._1327 | -
rxn00612_c: sn-Glycerol-3-phosphate:NADP+ 2-oxidoreductase | NADP + Glycerol-3-phosphate <=> NADPH + H+ + Glycerone-phosphate | cytosol | 1.1.1.94 | 148814_._9_._peg_._408 or 148814_._9_._peg_._408 | -
rxn00611_c: sn-Glycerol-3-phosphate:NAD+ 2-oxidoreductase | NAD + Glycerol-3-phosphate <=> NADH + H+ + Glycerone-phosphate | cytosol | 1.1.1.8, 1.1.1.94 | 148814_._9_._peg_._408 or 148814_._9_._peg_._408 | -
rxn05919_c: Acyl-CoA:glycerone-phosphate O-acyltransferase | Glycerone-phosphate + Acyl-CoA <=> CoA + Acylglycerone phosphate | cytosol | 2.3.1.42 | 148814_._9_._peg_._1410 | -
rxn01073_c: sn-Glycero-3-phosphoethanolamine glycerophosphohydrolase | H2O + Glycerophosphoethanolamine <=> H+ + Glycerol-3-phosphate + Aminoethanol | cytosol | 3.1.4.2, 3.1.4.46 | 148814_._9_._peg_._1327 | -
rxn00621_c: CTP:sn-glycerol-3-phosphate cytidylyltransferase | CTP + Glycerol-3-phosphate <=> PPi + CDPglycerol | cytosol | 2.7.7.39 | 148814_._9_._peg_._940 | -
rxn00539_c: ethanolamine ammonia-lyase (acetaldehyde-forming) | Aminoethanol <=> NH3 + Acetaldehyde | cytosol | 4.3.1.7 | 148814_._9_._peg_._242 | -
rxn00751_c: ATP:choline phosphotransferase | ATP + Choline <=> ADP + H+ + Phosphocholine | cytosol | 2.7.1.32 | 148814_._9_._peg_._672 | -
rxn01479_c: CTP:ethanolamine-phosphate cytidylyltransferase | CTP + Phosphoethanolamine <=> PPi + CDPethanolamine | cytosol | 2.7.7.14 | 148814_._9_._peg_._628 | -

Genes: 148814_._9_._peg_._242, 148814_._9_._peg_._408, 148814_._9_._peg_._1327, 148814_._9_._peg_._628, 148814_._9_._peg_._672, 148814_._9_._peg_._1410, 148814_._9_._peg_._940